Biosynthesis of cofactors - Blastococcus montanus
KEGG pathway bmon01240
Organism: Blastococcus montanus (Prokaryotes > Bacteria > Actinomycetota > Blastococcus)
The steps and any description are KEGG's general ones. This genome's genes are matched to them by orthology.
Only part of this genome's gene assignments is listed here.
Class: Pathway map

Cobalamin biosynthesis, cobyrinate a,c-diamide => cobalamin (module M00122, complete in this genome)
Step 1: Cob(II)yrinate a,c diamide => Adenosyl cobyrinate a,c diamide. 2 ATP + 2 Cob(II)yrinate a,c diamide + [Reduced NADPH---hemoprotein reductase] <=> 2 Triphosphate + 2 Adenosyl cobyrinate a,c diamide + [Oxidized NADPH---hemoprotein reductase] (R12184, EC 2.5.1.17). Catalysed by cob(I)alamin adenosyltransferase: cobO (ABDB74_11425).
Step 2: Adenosyl cobyrinate a,c diamide => Adenosyl cobyrinate hexaamide. Adenosyl cobyrinate a,c diamide + 4 L-Glutamine + 4 ATP + 4 H2O <=> Adenosyl cobyrinate hexaamide + 4 L-Glutamate + 4 Orthophosphate + 4 ADP (R05225, EC 6.3.5.10). Catalysed by adenosylcobyric acid synthase: ABDB74_02275.
Step 3: Adenosyl cobyrinate hexaamide => Adenosyl cobinamide. Reaction R07302.
Step 4: Adenosyl cobinamide => Adenosyl cobinamide phosphate. Adenosyl cobinamide + ATP <=> Adenosyl cobinamide phosphate + ADP (R05221, EC 2.7.1.156). Catalysed by adenosylcobinamide kinase / adenosylcobinamide-phosphate guanylyltransferase: ABDB74_06745. Alternatively: Adenosyl cobinamide + GTP <=> Adenosyl cobinamide phosphate + GDP (R06558, EC 2.7.1.156). Catalysed by adenosylcobinamide kinase / adenosylcobinamide-phosphate guanylyltransferase: ABDB74_06745.
Step 5: Adenosyl cobinamide phosphate => Adenosine-GDP-cobinamide. Adenosyl cobinamide phosphate + GTP <=> Adenosine-GDP-cobinamide + Diphosphate (R05222, EC 2.7.7.62). Catalysed by adenosylcobinamide kinase / adenosylcobinamide-phosphate guanylyltransferase: ABDB74_06745.
Step 6: New starting compound: Dimethylbenzimidazole => N1-(5-Phospho-alpha-D-ribosyl)-5,6-dimethylbenzimidazole. Nicotinate D-ribonucleotide + Dimethylbenzimidazole <=> Nicotinate + N1-(5-Phospho-alpha-D-ribosyl)-5,6-dimethylbenzimidazole + H+ (R04148, EC 2.4.2.21). Catalysed by nicotinate-nucleotide--dimethylbenzimidazole phosphoribosyltransferase: bluB (ABDB74_06740).
Step 7: N1-(5-Phospho-alpha-D-ribosyl)-5,6-dimethylbenzimidazole => alpha-Ribazole. Reaction R04594.
Step 8: Adenosine-GDP-cobinamide + alpha-Ribazole => Cobamide coenzyme. Cobamide coenzyme + GMP <=> Adenosine-GDP-cobinamide + alpha-Ribazole (R05223, EC 2.7.8.26). Catalysed by adenosylcobinamide-GDP ribazoletransferase: ABDB74_06750.

Pantothenate biosynthesis, valine/L-aspartate => pantothenate (module M00119, complete in this genome)
Step 1: L-Valine <=> 3-Methyl-2-oxobutanoic acid. L-Valine + 2-Oxoglutarate <=> 3-Methyl-2-oxobutanoic acid + L-Glutamate (R01214, EC 2.6.1.42). Catalysed by branched-chain amino acid aminotransferase: ABDB74_14940.
Step 2: 3-Methyl-2-oxobutanoic acid => 2-Dehydropantoate. 5,10-Methylenetetrahydrofolate + 3-Methyl-2-oxobutanoic acid + H2O <=> Tetrahydrofolate + 2-Dehydropantoate (R01226, EC 2.1.2.11). Catalysed by 3-methyl-2-oxobutanoate hydroxymethyltransferase: panB (ABDB74_07190).
Step 3: 2-Dehydropantoate => (R)-Pantoate. Reaction R02472.
Step 4: New starting compound: L-Aspartate => beta-Alanine. L-Aspartate <=> beta-Alanine + CO2 (R00489, EC 4.1.1.11). Catalysed by aspartate 1-decarboxylase: panD (ABDB74_02510).
Step 5: (R)-Pantoate + beta-Alanine => Pantothenate. ATP + (R)-Pantoate + beta-Alanine <=> AMP + Diphosphate + Pantothenate (R02473, EC 6.3.2.1). Catalysed by pantoate--beta-alanine ligase: panC (ABDB74_02505).

Lipoic acid biosynthesis, plants and bacteria, octanoyl-ACP => dihydrolipoyl-E2/H (module M00881, complete in this genome)
Step 1: Octanoyl-[acp] => [Lipoyl-carrier protein E2]-N6-octanoyl-L-lysine. Octanoyl-[acp] + Lipoyl-carrier protein E2 <=> [Lipoyl-carrier protein E2]-N6-octanoyl-L-lysine + Acyl-carrier protein (R12427, EC 2.3.1.181). Catalysed by lipoyl(octanoyl) transferase: lipB (ABDB74_07400).
Step 2: [Lipoyl-carrier protein E2]-N6-octanoyl-L-lysine => Enzyme N6-(dihydrolipoyl)lysine. [Lipoyl-carrier protein E2]-N6-octanoyl-L-lysine + [Fe-S] cluster scaffold protein carrying a [4Fe-4S]2+ cluster + 2 S-Adenosyl-L-methionine + 2 Reduced [2Fe-2S] ferredoxin + 8 H+ <=> Enzyme N6-(dihydrolipoyl)lysine + [Fe-S] cluster scaffold protein + 2 Hydrogen sulfide + 4 Fe2+ + 2 L-Methionine + 2 5'-Deoxyadenosine + 2 Oxidized [2Fe-2S] ferredoxin (R12423, EC 2.8.1.8). Catalysed by lipoyl synthase: lipA (ABDB74_07360).
Step 3: From the substrate of step 1: Octanoyl-[acp] => [Glycine cleavage system H]-N6-octanoyl-L-lysine. Octanoyl-[acp] + Glycine cleavage system H <=> [Glycine cleavage system H]-N6-octanoyl-L-lysine + Acyl-carrier protein (R12428, EC 2.3.1.181). Catalysed by lipoyl(octanoyl) transferase: lipB.
Step 4: [Glycine cleavage system H]-N6-octanoyl-L-lysine => Dihydrolipoylprotein. [Glycine cleavage system H]-N6-octanoyl-L-lysine + [Fe-S] cluster scaffold protein carrying a [4Fe-4S]2+ cluster + 2 S-Adenosyl-L-methionine + 2 Reduced [2Fe-2S] ferredoxin + 8 H+ <=> Dihydrolipoylprotein + [Fe-S] cluster scaffold protein + 2 Hydrogen sulfide + 4 Fe2+ + 2 L-Methionine + 2 5'-Deoxyadenosine + 2 Oxidized [2Fe-2S] ferredoxin (R12424, EC 2.8.1.8). Catalysed by lipoyl synthase: lipA.

Coenzyme A biosynthesis, pantothenate => CoA (module M00120, complete in this genome)
Step 1: Pantothenate => D-4'-Phosphopantothenate. ATP + Pantothenate <=> ADP + D-4'-Phosphopantothenate (R03018, EC 2.7.1.33). Catalysed by type I pantothenate kinase: coaA (ABDB74_09620).
Step 2: D-4'-Phosphopantothenate => (R)-4'-Phosphopantothenoyl-L-cysteine. Reaction R04230 or R04231.
Step 3: (R)-4'-Phosphopantothenoyl-L-cysteine => Pantetheine 4'-phosphate. Reaction R03269.
Step 4: Pantetheine 4'-phosphate => Dephospho-CoA. ATP + Pantetheine 4'-phosphate <=> Diphosphate + Dephospho-CoA (R03035, EC 2.7.7.3). Catalysed by pantetheine-phosphate adenylyltransferase: coaD (ABDB74_15650).
Step 5: Dephospho-CoA => CoA. ATP + Dephospho-CoA <=> ADP + CoA (R00130, EC 2.7.1.24). Catalysed by dephospho-CoA kinase: coaE (ABDB74_08280).

Adenine ribonucleotide biosynthesis, IMP => ADP,ATP (module M00049, complete in this genome)
Step 1: IMP => N6-(1,2-Dicarboxyethyl)-AMP. Reaction R01135.
Step 2: N6-(1,2-Dicarboxyethyl)-AMP => AMP. N6-(1,2-Dicarboxyethyl)-AMP <=> Fumarate + AMP (R01083, EC 4.3.2.2). Catalysed by adenylosuccinate lyase: purB (ABDB74_19135).
Step 3: AMP => ADP. Reaction R00127 or R00333.
Step 4: ADP => ATP. ATP + NDP <=> ADP + Nucleoside triphosphate (R00331, EC 2.7.4.6). Catalysed by nucleoside-diphosphate kinase: ndk (ABDB74_06230).

Heme biosynthesis, plants and bacteria, glutamate => heme (module M00121, partly present)
Step 1: L-Glutamate => L-Glutamyl-tRNA(Glu). tRNA(Glu) + L-Glutamate + ATP <=> L-Glutamyl-tRNA(Glu) + Diphosphate + AMP (R05578, EC 6.1.1.17). Catalysed by glutamyl-tRNA synthetase: gltX (ABDB74_15795).
Step 2: L-Glutamyl-tRNA(Glu) => (S)-4-Amino-5-oxopentanoate. Reaction R04109.
Step 3: (S)-4-Amino-5-oxopentanoate => 5-Aminolevulinate. 5-Aminolevulinate <=> (S)-4-Amino-5-oxopentanoate (R02272, EC 5.4.3.8). Catalysed by glutamate-1-semialdehyde 2,1-aminomutase: hemL (ABDB74_18435).
Step 4: 5-Aminolevulinate => Porphobilinogen. 2 5-Aminolevulinate <=> Porphobilinogen + 2 H2O (R00036, EC 4.2.1.24). Catalysed by porphobilinogen synthase: hemB (ABDB74_18445).
Step 5: Porphobilinogen => Hydroxymethylbilane. 4 Porphobilinogen + H2O <=> Hydroxymethylbilane + 4 Ammonia (R00084, EC 2.5.1.61). Catalysed by hydroxymethylbilane synthase: hemC (ABDB74_18455).
Step 6: Hydroxymethylbilane => Uroporphyrinogen III. Reaction R03165.
Step 7: Uroporphyrinogen III => Coproporphyrinogen III. Uroporphyrinogen III <=> Coproporphyrinogen III + 4 CO2 (R03197, EC 4.1.1.37). Catalysed by uroporphyrinogen decarboxylase: hemE (ABDB74_13005).
Step 8: Coproporphyrinogen III => Protoporphyrinogen IX. Reaction R03220 or R06895.
Step 9: Protoporphyrinogen IX => Protoporphyrin. Protoporphyrinogen IX + 3 Oxygen <=> Protoporphyrin + 3 Hydrogen peroxide (R03222, EC 1.3.3.4). Catalysed by protoporphyrinogen/coproporphyrinogen III oxidase: hemG (ABDB74_13000).
Step 10: Protoporphyrin => Heme. Reaction R00310.

Siroheme biosynthesis, glutamyl-tRNA => siroheme (module M00846, partly present)
Step 1: L-Glutamyl-tRNA(Glu) => (S)-4-Amino-5-oxopentanoate. Reaction R04109.
Step 2: (S)-4-Amino-5-oxopentanoate => 5-Aminolevulinate. Reaction R02272 (hemL), as in step 3 of module M00121.
Step 3: 5-Aminolevulinate => Porphobilinogen. Reaction R00036 (hemB), as in step 4 of module M00121.
Step 4: Porphobilinogen => Hydroxymethylbilane. Reaction R00084 (hemC), as in step 5 of module M00121.
Step 5: Hydroxymethylbilane => Uroporphyrinogen III. Reaction R03165.
Step 6: Uroporphyrinogen III => Precorrin 2. 2 S-Adenosyl-L-methionine + Uroporphyrinogen III <=> 2 S-Adenosyl-L-homocysteine + Precorrin 2 (R03194, EC 2.1.1.107). Catalysed by uroporphyrin-III C-methyltransferase / precorrin-2 dehydrogenase / sirohydrochlorin ferrochelatase: cobA (ABDB74_02220), cobA (ABDB74_11455).
Step 7: Precorrin 2 => Sirohydrochlorin. Precorrin 2 + NAD+ <=> Sirohydrochlorin + NADH + H+ (R03947, EC 1.3.1.76). Catalysed by uroporphyrin-III C-methyltransferase / precorrin-2 dehydrogenase / sirohydrochlorin ferrochelatase: cobA.
Step 8: Sirohydrochlorin => Siroheme. Siroheme + 2 H+ <=> Fe2+ + Sirohydrochlorin (R02864, EC 4.99.1.4). Catalysed by uroporphyrin-III C-methyltransferase / precorrin-2 dehydrogenase / sirohydrochlorin ferrochelatase: cobA.

Heme biosynthesis, bacteria, glutamyl-tRNA => coproporphyrin III => heme (module M00926, partly present)
Step 1: L-Glutamyl-tRNA(Glu) => (S)-4-Amino-5-oxopentanoate. Reaction R04109.
Step 2: (S)-4-Amino-5-oxopentanoate => 5-Aminolevulinate. Reaction R02272 (hemL), as in step 3 of module M00121.
Step 3: 5-Aminolevulinate => Porphobilinogen. Reaction R00036 (hemB), as in step 4 of module M00121.
Step 4: Porphobilinogen => Hydroxymethylbilane. Reaction R00084 (hemC), as in step 5 of module M00121.
Step 5: Hydroxymethylbilane => Uroporphyrinogen III. Reaction R03165.
Step 6: Uroporphyrinogen III => Coproporphyrinogen III. Reaction R03197 (hemE), as in step 7 of module M00121.
Step 7: Coproporphyrinogen III => Coproporphyrin III. Coproporphyrinogen III + 3 Oxygen <=> Coproporphyrin III + 3 Hydrogen peroxide (R04178, EC 1.3.3.15). Catalysed by protoporphyrinogen/coproporphyrinogen III oxidase: hemG.
Step 8: Coproporphyrin III => Fe-coproporphyrin III. Reaction R11329.
Step 9: Fe-coproporphyrin III => Heme. Fe-coproporphyrin III + 2 Hydrogen peroxide <=> Heme + 2 CO2 + 4 H2O (R11522, EC 1.3.98.5). Catalysed by hydrogen peroxide-dependent heme synthase: hemQ (ABDB74_12990).

Pyrimidine ribonucleotide biosynthesis, UMP => UDP/UTP,CDP/CTP (module M00052, partly present)
Step 1: UMP <=> UDP. ATP + UMP <=> ADP + UDP (R00158, EC 2.7.4.22). Catalysed by uridylate kinase: pyrH (ABDB74_15110).
Step 2: UDP <=> UTP. ATP + UDP <=> ADP + UTP (R00156, EC 2.7.4.6). Catalysed by nucleoside-diphosphate kinase: ndk.
Step 3: UTP => CTP. Reaction R00571 or R00573.
Step 4: CTP <=> CDP. ATP + CDP <=> ADP + CTP (R00570, EC 2.7.4.6). Catalysed by nucleoside-diphosphate kinase: ndk.

NAD biosynthesis, aspartate => quinolinate => NAD (module M00115, partly present)
Step 1: L-Aspartate => Iminoaspartate. Reaction R00481 or R07410 or R07407.
Step 2: Iminoaspartate => Quinolinate. Quinolinate + 2 H2O + Orthophosphate <=> Iminoaspartate + Glycerone phosphate (R04292, EC 2.5.1.72). Catalysed by quinolinate synthase: nadA (ABDB74_05710).
Step 3: Quinolinate => Nicotinate D-ribonucleotide. Nicotinate D-ribonucleotide + Diphosphate + CO2 <=> Quinolinate + 5-Phospho-alpha-D-ribose 1-diphosphate (R03348, EC 2.4.2.19). Catalysed by nicotinate-nucleotide pyrophosphorylase (carboxylating): nadC (ABDB74_05700).
Step 4: Nicotinate D-ribonucleotide => Deamino-NAD+. ATP + Nicotinate D-ribonucleotide <=> Diphosphate + Deamino-NAD+ (R03005, EC 2.7.7.18). Catalysed by nicotinate-nucleotide adenylyltransferase: nadD (ABDB74_06305).
Step 5: Deamino-NAD+ => NAD+. Reaction R00189 or R00257.

Further reactions
* Cobalt-sirohydrochlorin => Cobalt-factor III. Cobalt-sirohydrochlorin + S-Adenosyl-L-methionine <=> Cobalt-factor III + S-Adenosyl-L-homocysteine (R05808, EC 2.1.1.151). Catalysed by precorrin-2 C20-methyltransferase / precorrin-3B C17-methyltransferase: ABDB74_11375.
* Cobalt-precorrin 4 => Cobalt-precorrin 5A. Cobalt-precorrin 4 + S-Adenosyl-L-methionine <=> Cobalt-precorrin 5A + S-Adenosyl-L-homocysteine (R05810, EC 2.1.1.271). Catalysed by precorrin-4/cobalt-precorrin-4 C11-methyltransferase: cobM (ABDB74_11400).
* Cobalt-dihydro-precorrin 6 => Cobalt-precorrin 7. Cobalt-dihydro-precorrin 6 + S-Adenosyl-L-methionine <=> Cobalt-precorrin 7 + S-Adenosyl-L-homocysteine + CO2 (R07774, EC 2.1.1.196). Catalysed by precorrin-6B C5,15-methyltransferase / cobalt-precorrin-6B C5,C15-methyltransferase: cbiE (ABDB74_11405).
* Cobalt-precorrin 7 => Cobalt-precorrin 8. Cobalt-precorrin 7 + S-Adenosyl-L-methionine <=> Cobalt-precorrin 8 + S-Adenosyl-L-homocysteine (R07775, EC 2.1.1.289). Catalysed by precorrin-6B C5,15-methyltransferase / cobalt-precorrin-6B C5,C15-methyltransferase: cbiE.
* Isochorismate => 2-Succinyl-5-enolpyruvyl-6-hydroxy-3-cyclohexene-1-carboxylate. Isochorismate + 2-Oxoglutarate <=> 2-Succinyl-5-enolpyruvyl-6-hydroxy-3-cyclohexene-1-carboxylate + CO2 (R08165, EC 2.2.1.9). Catalysed by 2-succinyl-5-enolpyruvyl-6-hydroxy-3-cyclohexene-1-carboxylate synthase: menD (ABDB74_18370).
* Precorrin 2 => Precorrin 3A. S-Adenosyl-L-methionine + Precorrin 2 <=> S-Adenosyl-L-homocysteine + Precorrin 3A + H+ (R03948, EC 2.1.1.130). Catalysed by precorrin-2 C20-methyltransferase / precorrin-3B C17-methyltransferase: ABDB74_11375.
* Precorrin 3A => Precorrin 3B. Precorrin 3A + Oxygen + NADH + H+ <=> Precorrin 3B + NAD+ + H2O (R05217, EC 1.14.13.83). Catalysed by precorrin-3B synthase: cobG (ABDB74_11340).
* Precorrin 3B => Precorrin 4. S-Adenosyl-L-methionine + Precorrin 3B <=> S-Adenosyl-L-homocysteine + Precorrin 4 (R05180, EC 2.1.1.131). Catalysed by precorrin-2 C20-methyltransferase / precorrin-3B C17-methyltransferase: ABDB74_11375.
* Precorrin 4 => Precorrin 5. S-Adenosyl-L-methionine + Precorrin 4 <=> S-Adenosyl-L-homocysteine + Precorrin 5 (R05181, EC 2.1.1.133). Catalysed by precorrin-4/cobalt-precorrin-4 C11-methyltransferase: cobM.
* Precorrin 6Y => Precorrin 8X. 2 S-Adenosyl-L-methionine + Precorrin 6Y <=> 2 S-Adenosyl-L-homocysteine + Precorrin 8X + CO2 (R05149, EC 2.1.1.132). Catalysed by precorrin-6B C5,15-methyltransferase / cobalt-precorrin-6B C5,C15-methyltransferase: cbiE.
* Hydrogenobyrinate a,c diamide => Cob(II)yrinate a,c diamide. Hydrogenobyrinate a,c diamide + Cobalt ion + ATP + H2O <=> Cob(II)yrinate a,c diamide + Orthophosphate + ADP + H+ (R05227, EC 6.6.1.2). Catalysed by cobaltochelatase CobN: cobN (ABDB74_11325).
* 3-Ketoglutaryl-[acp] methyl ester => 3-Hydroxyglutaryl-[acp] methyl ester. 3-Ketoglutaryl-[acp] methyl ester + NADPH + H+ <=> 3-Hydroxyglutaryl-[acp] methyl ester + NADP+ (R10116, EC 1.1.1.100). Catalysed by 3-oxoacyl-[acyl-carrier protein] reductase: ABDB74_14215.
* 3-Ketopimeloyl-[acp] methyl ester => 3-Hydroxypimeloyl-[acp] methyl ester. 3-Ketopimeloyl-[acp] methyl ester + NADPH + H+ <=> 3-Hydroxypimeloyl-[acp] methyl ester + NADP+ (R10120, EC 1.1.1.100). Catalysed by 3-oxoacyl-[acyl-carrier protein] reductase: ABDB74_14215.
* 2,5-Diamino-6-(5-phospho-D-ribosylamino)pyrimidin-4(3H)-one => 5-Amino-6-(5'-phosphoribosylamino)uracil. 2,5-Diamino-6-(5-phospho-D-ribosylamino)pyrimidin-4(3H)-one + H2O <=> 5-Amino-6-(5'-phosphoribosylamino)uracil + Ammonia (R03459, EC 3.5.4.26). Catalysed by diaminohydroxyphosphoribosylaminopyrimidine deaminase / 5-amino-6-(5-phosphoribosylamino)uracil reductase: ribD (ABDB74_08700).
* 5-Amino-6-(5'-phosphoribosylamino)uracil => 5-Amino-6-(5'-phospho-D-ribitylamino)uracil. 5-Amino-6-(5'-phospho-D-ribitylamino)uracil + NADP+ <=> 5-Amino-6-(5'-phosphoribosylamino)uracil + NADPH + H+ (R03458, EC 1.1.1.193). Catalysed by diaminohydroxyphosphoribosylaminopyrimidine deaminase / 5-amino-6-(5-phosphoribosylamino)uracil reductase: ribD.
* 5-Amino-6-(1-D-ribitylamino)uracil + L-3,4-Dihydroxybutan-2-one 4-phosphate => 6,7-Dimethyl-8-(D-ribityl)lumazine. 5-Amino-6-(1-D-ribitylamino)uracil + L-3,4-Dihydroxybutan-2-one 4-phosphate <=> 6,7-Dimethyl-8-(D-ribityl)lumazine + 2 H2O + Orthophosphate (R04457, EC 2.5.1.78). Catalysed by 6,7-dimethyl-8-ribityllumazine synthase: ribH (ABDB74_08715).
* 1-Deoxy-D-xylulose 5-phosphate + Iminoglycine + Thiocarboxy-[sulfur-carrier protein] => 2-[(2R,5Z)-2-Carboxy-4-methylthiazol-5(2H)-ylidene]ethyl phosphate. 1-Deoxy-D-xylulose 5-phosphate + Iminoglycine + Thiocarboxy-[sulfur-carrier protein] <=> 2-[(2R,5Z)-2-Carboxy-4-methylthiazol-5(2H)-ylidene]ethyl phosphate + Sulfur-carrier protein + 2 H2O (R10247, EC 2.8.1.10). Catalysed by thiazole synthase: ABDB74_00375.
* 4-Amino-2-methyl-5-(phosphooxymethyl)pyrimidine => 4-Amino-5-hydroxymethyl-2-methylpyrimidine diphosphate. ATP + 4-Amino-2-methyl-5-(phosphooxymethyl)pyrimidine <=> ADP + 4-Amino-5-hydroxymethyl-2-methylpyrimidine diphosphate (R04509, EC 2.7.4.7). Catalysed by hydroxymethylpyrimidine/phosphomethylpyrimidine kinase: thiD (ABDB74_20425).
* Glycine => Iminoglycine. Glycine + Oxygen <=> Iminoglycine + Hydrogen peroxide (R07463, EC 1.4.3.19). Catalysed by glycine oxidase: thiO (ABDB74_00385).
* D-Fructose 6-phosphate => D-Mannose 6-phosphate. D-Mannose 6-phosphate <=> D-Fructose 6-phosphate (R00772, EC 5.3.1.8). Catalysed by mannose-6-phosphate isomerase: manA (ABDB74_17150).
* 7,8-Dihydroneopterin => 6-(Hydroxymethyl)-7,8-dihydropterin. 7,8-Dihydroneopterin <=> Glycolaldehyde + 6-(Hydroxymethyl)-7,8-dihydropterin (R03504, EC 4.1.2.25). Catalysed by 7,8-dihydroneopterin aldolase/epimerase/oxygenase: folB (ABDB74_02450).
* 6-(Hydroxymethyl)-7,8-dihydropterin => Dihydropteroate. 6-(Hydroxymethyl)-7,8-dihydropterin + 4-Aminobenzoate <=> Dihydropteroate + H2O (R03066, EC 2.5.1.15). Catalysed by dihydropteroate synthase: folP (ABDB74_02445).
* 6-Hydroxymethyl-7,8-dihydropterin diphosphate => Dihydropteroate. 6-Hydroxymethyl-7,8-dihydropterin diphosphate + 4-Aminobenzoate <=> Diphosphate + Dihydropteroate (R03067, EC 2.5.1.15). Catalysed by dihydropteroate synthase: folP.
* D-Glucose 1-phosphate => UDP-glucose. UTP + D-Glucose 1-phosphate <=> Diphosphate + UDP-glucose (R00289, EC 2.7.7.9). Catalysed by UTP--glucose-1-phosphate uridylyltransferase: galU (ABDB74_03155).
* 2-Oxo-3-hydroxy-4-phosphobutanoate <=> O-Phospho-4-hydroxy-L-threonine. O-Phospho-4-hydroxy-L-threonine + 2-Oxoglutarate <=> 2-Oxo-3-hydroxy-4-phosphobutanoate + L-Glutamate (R05085, EC 2.6.1.52). Catalysed by phosphoserine aminotransferase: serC (ABDB74_02985).
* Pyridoxine phosphate => Pyridoxal phosphate. Pyridoxine phosphate + Oxygen <=> Hydrogen peroxide + Pyridoxal phosphate (R00278, EC 1.4.3.5). Catalysed by pyridoxamine 5'-phosphate oxidase: pdxH (ABDB74_02995).
* L-Glutamine => Carbamoyl phosphate. 2 ATP + L-Glutamine + HCO3- + H2O <=> 2 ADP + Orthophosphate + L-Glutamate + Carbamoyl phosphate (R00575, EC 6.3.5.5). Catalysed by carbamoyl-phosphate synthase small subunit: carA (ABDB74_08600).
* N-Carbamoyl-L-aspartate => (S)-Dihydroorotate. (S)-Dihydroorotate + H2O <=> N-Carbamoyl-L-aspartate (R01993, EC 3.5.2.3). Catalysed by dihydroorotase: ABDB74_08595.
* Orotate + 5-Phospho-alpha-D-ribose 1-diphosphate => Orotidine 5'-phosphate. Orotidine 5'-phosphate + Diphosphate <=> Orotate + 5-Phospho-alpha-D-ribose 1-diphosphate (R01870, EC 2.4.2.10). Catalysed by orotate phosphoribosyltransferase: pyrE (ABDB74_19205).
* Orotidine 5'-phosphate => UMP. Orotidine 5'-phosphate <=> UMP + CO2 (R00965, EC 4.1.1.23). Catalysed by orotidine-5'-phosphate decarboxylase: pyrF (ABDB74_08615).
* (2S)-2-Phospholactate => (2S)-Lactyl-2-diphospho-5'-guanosine. (2S)-2-Phospholactate + GTP <=> (2S)-Lactyl-2-diphospho-5'-guanosine + Diphosphate (R09397, EC 2.7.7.68). Catalysed by 2-phospho-L-lactate/phosphoenolpyruvate guanylyltransferase: cofC (ABDB74_15740).
* (2S)-Lactyl-2-diphospho-5'-guanosine + 7,8-Didemethyl-8-hydroxy-5-deazariboflavin => Coenzyme F420-0. 7,8-Didemethyl-8-hydroxy-5-deazariboflavin + (2S)-Lactyl-2-diphospho-5'-guanosine <=> Coenzyme F420-0 + GMP (R09398, EC 2.7.8.28). Catalysed by LPPG:FO 2-phospho-L-lactate transferase: cofD (ABDB74_17205).
* GTP => (8S)-3',8-Cyclo-7,8-dihydroguanosine 5'-triphosphate. GTP + S-Adenosyl-L-methionine + Reduced acceptor <=> (8S)-3',8-Cyclo-7,8-dihydroguanosine 5'-triphosphate + 5'-Deoxyadenosine + L-Methionine + Acceptor (R09394, EC 4.1.99.22). Catalysed by GTP 3',8-cyclase: moaA (ABDB74_19980).
* (8S)-3',8-Cyclo-7,8-dihydroguanosine 5'-triphosphate => Precursor Z. (8S)-3',8-Cyclo-7,8-dihydroguanosine 5'-triphosphate + H2O <=> Precursor Z + Diphosphate (R11372, EC 4.6.1.17). Catalysed by cyclic pyranopterin monophosphate synthase: moaC (ABDB74_17920).
* 3-Aminopropanal => beta-Alanine. 3-Aminopropanal + NAD+ + H2O <=> beta-Alanine + NADH + H+ (R00904, EC 1.2.1.3). Catalysed by aldehyde dehydrogenase (NAD+): ABDB74_17520.
* Tetrahydrofolate => 5,10-Methylenetetrahydrofolate. 5,10-Methylenetetrahydrofolate + Glycine + H2O <=> Tetrahydrofolate + L-Serine (R00945, EC 2.1.2.1). Catalysed by glycine hydroxymethyltransferase: glyA (ABDB74_16250).
* L-Glutamate => gamma-L-Glutamyl-L-cysteine. ATP + L-Glutamate + L-Cysteine <=> ADP + Orthophosphate + gamma-L-Glutamyl-L-cysteine (R00894, EC 6.3.2.2). Catalysed by glutamate---cysteine ligase: egtA (ABDB74_11305).
* D-Ribose 5-phosphate + D-Glyceraldehyde 3-phosphate + L-Glutamine => Pyridoxal phosphate. D-Ribose 5-phosphate + D-Glyceraldehyde 3-phosphate + L-Glutamine <=> Pyridoxal phosphate + L-Glutamate + 3 H2O + Orthophosphate (R10089, EC 4.3.3.6). Catalysed by pyridoxal 5'-phosphate synthase pdxS subunit: pdxS (ABDB74_08370); pyridoxal 5'-phosphate synthase pdxT subunit: pdxT (ABDB74_08380).
* 4-Amino-4-deoxychorismate => 4-Aminobenzoate. 4-Amino-4-deoxychorismate <=> 4-Aminobenzoate + Pyruvate (R05553, EC 4.1.3.38). Catalysed by 4-amino-4-deoxychorismate lyase: ABDB74_18660.
* Phylloquinone => Phylloquinol. Phylloquinone + NADH + H+ <=> Phylloquinol + NAD+ (R03816, EC 1.6.5.2). Catalysed by NAD(P)H dehydrogenase (quinone): wrbA (ABDB74_10545).
* Heme O => Heme A. Heme O + H2O + 2 Acceptor <=> Heme A + 2 Reduced acceptor (R07412, EC 1.17.99.9). Catalysed by heme a synthase: ABDB74_12700.
* GTP => 7,8-Dihydroneopterin 3'-triphosphate. GTP + H2O <=> 7,8-Dihydroneopterin 3'-triphosphate + Formate (R00424, EC 3.5.4.16). Catalysed by GTP cyclohydrolase IA: folE (ABDB74_02440).
* Menaquinone => Menaquinol. Menaquinone + H+ + NADH <=> Menaquinol + NAD+ (R02964, EC 1.6.5.2). Catalysed by NAD(P)H dehydrogenase (quinone): wrbA.
* 4-Amino-5-hydroxymethyl-2-methylpyrimidine => 4-Amino-2-methyl-5-(phosphooxymethyl)pyrimidine. ATP + 4-Amino-5-hydroxymethyl-2-methylpyrimidine <=> ADP + 4-Amino-2-methyl-5-(phosphooxymethyl)pyrimidine (R03471, EC 2.7.1.49). Catalysed by hydroxymethylpyrimidine/phosphomethylpyrimidine kinase: thiD.
* Enzyme N6-(dihydrolipoyl)lysine <=> Enzyme N6-(lipoyl)lysine. Enzyme N6-(dihydrolipoyl)lysine + NAD+ <=> Enzyme N6-(lipoyl)lysine + NADH + H+ (R07618, EC 1.8.1.4). Catalysed by dihydrolipoyl dehydrogenase: lpdA (ABDB74_07430).
* Pyridoxal <=> Pyridoxal phosphate. ATP + Pyridoxal <=> ADP + Pyridoxal phosphate (R00174, EC 2.7.1.35). Catalysed by pyridoxine kinase: pdxY (ABDB74_11760).
* L-Methionine => S-Adenosyl-L-methionine. Orthophosphate + Diphosphate + S-Adenosyl-L-methionine <=> ATP + L-Methionine + H2O (R00177, EC 2.5.1.6). Catalysed by S-adenosylmethionine synthetase: metK (ABDB74_08650).
* Cob(I)alamin => Cobamide coenzyme. ATP + Cob(I)alamin <=> Triphosphate + Cobamide coenzyme (R01492, EC 2.5.1.17). Catalysed by cob(I)alamin adenosyltransferase: cobO.
* Pyridoxine <=> Pyridoxine phosphate. ATP + Pyridoxine <=> ADP + Pyridoxine phosphate (R01909, EC 2.7.1.35). Catalysed by pyridoxine kinase: pdxY.

Other genes on the map
* folK (ABDB74_02455): 2-amino-4-hydroxy-6-hydroxymethyldihydropteridine diphosphokinase [K00950; EC 2.7.6.3]

Modules complete in this genome
* Adenine ribonucleotide biosynthesis, IMP => ADP,ATP (M00049)
* Pantothenate biosynthesis, valine/L-aspartate => pantothenate (M00119)
* Coenzyme A biosynthesis, pantothenate => CoA (M00120)
* Cobalamin biosynthesis, cobyrinate a,c-diamide => cobalamin (M00122)
* Lipoic acid biosynthesis, plants and bacteria, octanoyl-ACP => dihydrolipoyl-E2/H (M00881)
* Pyridoxal phosphate biosynthesis, R5P + glyceraldehyde-3P + glutamine => pyridoxal-P (M00916)
